Pentose phosphate pathway in an organism or community that the file does not name
Subsystem of bin91.mdl (vicru93/Community-scale-metabolic-modelling-in-AD), a genome-scale metabolic model of an organism or community that the file does not name. It holds 10 reactions and 17 genes.
The model file names no subsystems; reactions are grouped by the subsystem or pathway that their identifiers have in BiGG, VMH, KEGG or MetaCyc, so a group may be only a fragment of its pathway.

- ATP + D-Ribose -> ADP + H+ + ribose-5-phosphate in the cytosol. ATP:D-ribose 5-phosphotransferase (EC 2.7.1.15), encoded by bin91.fa_assembly.RAST.CDS.939_mRNA and bin91.fa_assembly.RAST.CDS.939. Rhea 13698, 13700; KEGG R01051; MetaNetX MNXR140148, MNXR106804.
- ATP + ribose-5-phosphate <-> AMP + H+ + PRPP in the cytosol. ATP:D-ribose-5-phosphate diphosphotransferase (EC 2.7.6.1), encoded by bin91.fa_assembly.RAST.CDS.294_mRNA and bin91.fa_assembly.RAST.CDS.294. Rhea 15612; KEGG R01049; MetaNetX MNXR106802.
- Glyceraldehyde3-phosphate + Sedoheptulose7-phosphate <-> ribose-5-phosphate + D-Xylulose5-phosphate in the cytosol. Sedoheptulose-7-phosphate:D-glyceraldehyde-3-phosphate glycolaldehyde transferase (EC 2.2.1.1), encoded by (bin91.fa_assembly.RAST.CDS.1037 and bin91.fa_assembly.RAST.CDS.1037_mRNA) or (bin91.fa_assembly.RAST.CDS.1038_mRNA and bin91.fa_assembly.RAST.CDS.1038). Rhea 10511; KEGG R01641; MetaNetX MNXR107105.
- Ribose 1-phosphate <-> ribose-5-phosphate in the cytosol. D-Ribose 1,5-phosphomutase (EC 5.4.2.2, 5.4.2.7), encoded by bin91.fa_assembly.RAST.CDS.126 and bin91.fa_assembly.RAST.CDS.126_mRNA. Rhea 18796; KEGG R01057; MetaNetX MNXR106810.
- D-Ribulose5-phosphate <-> D-Xylulose5-phosphate in the cytosol. D-Ribulose-5-phosphate 3-epimerase (EC 5.1.3.1), encoded by bin91.fa_assembly.RAST.CDS.1923 and bin91.fa_assembly.RAST.CDS.1923_mRNA. Rhea 13680; KEGG R01529; MetaNetX MNXR104083.
- H2O + 6-phospho-D-glucono-1-5-lactone -> H+ + 6-Phospho-D-gluconate in the cytosol. 6-Phospho-D-glucono-1,5-lactone lactonohydrolase (EC 3.1.1.31), encoded by bin91.fa_assembly.RAST.CDS.1465. Rhea 12557, 12559; KEGG R02035; MetaNetX MNXR102539.
- NADP + 6-Phospho-D-gluconate -> NADPH + CO2 + D-Ribulose5-phosphate in the cytosol. 6-Phospho-D-gluconate:NADP+ 2-oxidoreductase (decarboxylating) (EC 1.1.1.44, 1.1.1.351), encoded by bin91.fa_assembly.RAST.CDS.1468 and bin91.fa_assembly.RAST.CDS.1468_mRNA. Rhea 10119, 10117; KEGG R01528; MetaNetX MNXR100389.
- deoxyribose-1-phosphate <-> deoxyribose-5-phosphate in the cytosol. 2-Deoxy-D-ribose 1-phosphate 1,5-phosphomutase (EC 5.4.2.7), encoded by bin91.fa_assembly.RAST.CDS.126 and bin91.fa_assembly.RAST.CDS.126_mRNA. KEGG R02749; MetaNetX MNXR138715, MNXR141960.
- deoxyribose-5-phosphate <-> Acetaldehyde + Glyceraldehyde3-phosphate in the cytosol. 2-deoxy-D-ribose-5-phosphate acetaldehyde-lyase (D-glyceraldehyde-3-phosphate-forming) (EC 4.1.2.4), encoded by bin91.fa_assembly.RAST.CDS.117 and bin91.fa_assembly.RAST.CDS.117_mRNA. KEGG R01066; MetaNetX MNXR97787, MNXR141859.
- ADP + H+ + deoxyribose-5-phosphate <-> ATP + Thyminose in the cytosol. Deoxyribokinase (EC 2.7.1.15), encoded by bin91.fa_assembly.RAST.CDS.939_mRNA and bin91.fa_assembly.RAST.CDS.939. Rhea 30874; KEGG R02750; MetaNetX MNXR126494, MNXR141961.